One subsystem of 947_or_mb1_mdr_rdr_dp_mb2_lib_bz_fix (JorgeAEP/JorgeEspejel_MasterThesis), a genome-scale metabolic model of an organism or community that the file does not name: 79 reactions and 3 genes.
The model file names no subsystems; reactions are grouped by the subsystem or pathway that their identifiers have in BiGG, VMH, KEGG or MetaCyc, so a group may be only a fragment of its pathway.

1. 3 Hydroxyacyl ACPCoA Transacylase
   (R)-3-Hydroxytetradecanoyl-[acyl-carrier protein] + CoA <-> Acyl carrier protein + (R)-3-hydroxytetradecanoyl-coa  (cytosol)
   MetaNetX MNXR94872

2. 3 hydroxyacyl Coa dehydratase   3R  3 hydroxytetradecanoyl CoA
   (R)-3-hydroxytetradecanoyl-coa <-> H2O + Trans-Tetradec-2-enoyl-CoA  (cytosol)
   Genes: BCAAOG_00614

3. R hydroxy acyl CoA thioesterase  C140
   (R)-3-hydroxytetradecanoyl-coa + H2O -> 3 Hydroxytetradecanoic acid + CoA + H+  (cytosol)
   Genes: BCAAOG_02581

4. 3R  3 Hydroxyacyl CoANADP oxidoreductase, EC 1.1.1.36
   3-Oxotetradecanoyl-CoA + H+ + NADPH <-> (R)-3-hydroxytetradecanoyl-coa + NADP+  (cytosol)
   Genes: BCAAOG_02257
   MetaNetX MNXR104022

5. 3 Hydroxy 4 Acetylthiobutanoyl CoA Hydrolase
   3 Hydroxy 4 acetylthiobutanyl CoA + H2O -> 3 Hydroxy 4 acetylthiobutanoic acid + CoA + H+  (cytosol)
   Genes: BCAAOG_02581

6. 3 hydroxyacyl Coa dehydratase   3R  3 hydroxyhexadecanoyl CoA
   3 Hydroxyhexadecanoyl CoA <-> H2O + Trans-Hexadec-2-enoyl-CoA  (cytosol)
   Genes: BCAAOG_00614

7. 3 hydroxyacyl Coa dehydratase   3R  3 hydroxypentanoyl CoA
   3 Hydroxpypentoyl CoA <-> H2O + Pent-2-enoyl-CoA  (cytosol)
   Genes: BCAAOG_00614

8. R hydroxy acyl CoA thioesterase  C160
   3 Hydroxyhexadecanoyl CoA + H2O -> 3 Hydroxyhexadecanoic acid + CoA + H+  (cytosol)
   Genes: BCAAOG_02581

9. R hydroxy acyl CoA thioesterase  C50
   3 Hydroxpypentoyl CoA + H2O -> 3 Hydroxypentanoic acid + CoA + H+  (cytosol)
   Genes: BCAAOG_02581

10. 3R  3 Hydroxyacyl CoANADP oxidoreductase, EC 1.1.1.36
   3-Oxodecanoyl-CoA + H+ + NADPH <-> (R)-Hydroxydecanoyl-CoA + NADP+  (cytosol)
   Genes: BCAAOG_02257
   MetaNetX MNXR104020

11. 3 hydroxyacyl Coa dehydratase   3R  3 hydroxydecanoyl CoA
   (R)-Hydroxydecanoyl-CoA <-> Trans-Dec-2-enoyl-CoA + H2O  (cytosol)
   Genes: BCAAOG_00614

12. R hydroxy acyl CoA thioesterase  C100
   (R)-Hydroxydecanoyl-CoA + H2O -> 3 hydroxydecanoic acid + CoA + H+  (cytosol)
   Genes: BCAAOG_02581

13. R 3 Hydroxyacid Acyl CoA Synthetase  C100
   3 hydroxydecanoic acid + ATP + CoA -> (R)-Hydroxydecanoyl-CoA + AMP + Diphosphate  (cytosol)

14. 3R  3 Hydroxyacyl CoANADP oxidoreductase
   3 oxo 4Z decenoyl CoA + H+ + NADPH <-> 3 Hydroxy 4Z decenoyl CoA + NADP+  (cytosol)
   Genes: BCAAOG_02257

15. 3 hydroxyacyl Coa dehydratase   R  3 hydroxy  4Z  decenyl CoA
   3 Hydroxy 4Z decenoyl CoA <-> 2 trans 4 cis decadienoyl CoA + H2O  (cytosol)
   Genes: BCAAOG_00614

16. R hydroxy phenyl acyl CoA thioesterase  C101
   3 Hydroxy 4Z decenoyl CoA + H2O -> 3 Hydroxy 4Z decenic acid + CoA + H+  (cytosol)
   Genes: BCAAOG_02581

17. R  Hydroxyacyl CoANADP oxidoreductase
   3-Oxododecanoyl-CoA + H+ + NADPH <-> (R)-3-Hydroxydodecanoyl-CoA + NADP+  (cytosol)
   Genes: BCAAOG_02257
   Rhea 45848, 45849; MetaNetX MNXR104021

18. 3 hydroxyacyl Coa dehydratase   3R  3 hydroxydodecanoyl CoA
   (R)-3-Hydroxydodecanoyl-CoA <-> Trans-Dodec-2-enoyl-CoA + H2O  (cytosol)
   Genes: BCAAOG_00614

19. R hydroxy acyl CoA thioesterase  C120
   (R)-3-Hydroxydodecanoyl-CoA + H2O -> 3 Hydroxydodecanoic acid + CoA + H+  (cytosol)
   Genes: BCAAOG_02581

20. R  Hydroxyacyl CoANADP oxidoreductase
   3 oxo 5Z dodedecenyl CoA + H+ + NADPH <-> (R)-Hydroxydodecanoyl-5-en-CoA + NADP+  (cytosol)
   Genes: BCAAOG_02257

21. 3 hydroxyacyl Coa dehydratase   3R  3 hydroxy  5Z  dodedecenyl CoA
   (R)-Hydroxydodecanoyl-5-en-CoA <-> Trans cis dodedeca 2 5 dienoyl CoA + H2O  (cytosol)
   Genes: BCAAOG_00614

22. R hydroxy acyl CoA thioesterase  C121
   (R)-Hydroxydodecanoyl-5-en-CoA + H2O -> 3 Hydroxydodecanoic 5 en acid + CoA + H+  (cytosol)
   Genes: BCAAOG_02581

23. R 3 Hydroxyacid Acyl CoA Synthetase  C121
   3 Hydroxydodecanoic 5 en acid + ATP + CoA -> (R)-Hydroxydodecanoyl-5-en-CoA + AMP + Diphosphate  (cytosol)

24. R  Hydroxyacyl CoANADP oxidoreductase
   3 oxo 6Z dodedecenyl CoA + H+ + NADPH <-> 3 hydroxy 6Z dodedecenyl CoA + NADP+  (cytosol)
   Genes: BCAAOG_02257

25. 3 hydroxyacyl Coa dehydratase   R  3 hydroxy  6Z  dodedecenyl CoA
   3 hydroxy 6Z dodedecenyl CoA <-> Trans cis dodedec 2 6 dienoyl CoA + H2O  (cytosol)
   Genes: BCAAOG_00614

26. R hydroxy acyl CoA thioesterase  C121d6
   3 hydroxy 6Z dodedecenyl CoA + H2O -> 3 Hydroxydodecanoic 6 en acid + CoA + H+  (cytosol)
   Genes: BCAAOG_02581

27. R  Hydroxyacyl CoANADP oxidoreductase
   3 oxo 5Z tetradecenyl CoA + H+ + NADPH <-> 3 hydroxy 5Z tetradecenyl CoA + NADP+  (cytosol)
   Genes: BCAAOG_02257

28. 3 hydroxyacyl Coa dehydratase   3R  3 hydroxy  5Z  tetradecenyl CoA
   3 hydroxy 5Z tetradecenyl CoA <-> H2O + Trans cis tetradeca 2 5 dienoyl CoA  (cytosol)
   Genes: BCAAOG_00614

29. R hydroxy acyl CoA thioesterase  C141
   3 hydroxy 5Z tetradecenyl CoA + H2O -> 3 hydroxy 5Z tetradecenic acid + CoA + H+  (cytosol)
   Genes: BCAAOG_02581

30. R  Hydroxyacyl CoANADP oxidoreductase
   3 oxo 7Z tetradecenyl CoA + H+ + NADPH <-> (R)-3-hydroxy-cis-myristol-7-eoyl-CoA + NADP+  (cytosol)
   Genes: BCAAOG_02257

31. 3 hydroxyacyl Coa dehydratase   3R  3 hydroxy  7Z  tetradecenyl CoA
   (R)-3-hydroxy-cis-myristol-7-eoyl-CoA <-> H2O + Trans cis tetradeca 2 7 dienoyl CoA  (cytosol)
   Genes: BCAAOG_00614

32. R hydroxy acyl CoA thioesterase  C141
   (R)-3-hydroxy-cis-myristol-7-eoyl-CoA + H2O -> 3 hydroxy cis myristol 7 en + CoA + H+  (cytosol)
   Genes: BCAAOG_02581

33. R  Hydroxyacyl CoANADP oxidoreductase
   3 oxo 5Z 8Z tetradec dienyl CoA + H+ + NADPH <-> 3 hydroxy 5Z 8Z tetradecedienyl CoA + NADP+  (cytosol)
   Genes: BCAAOG_02257

34. 3 hydroxyacyl Coa dehydratase   3R  3 hydroxy 5Z 8Z  tetradecedienyl CoA
   3 hydroxy 5Z 8Z tetradecedienyl CoA <-> H2O + Trans cis cis tetradec 2 5 8 trienoyl CoA  (cytosol)
   Genes: BCAAOG_00614

35. R hydroxy acyl CoA thioesterase  C142
   3 hydroxy 5Z 8Z tetradecedienyl CoA + H2O -> 3 hydroxy 5Z 8Z tetradecedienic acid + CoA + H+  (cytosol)
   Genes: BCAAOG_02581

36. 3R  3 Hydroxyacyl CoANADP oxidoreductase, EC 1.1.1.36
   3-Oxohexanoyl-CoA + H+ + NADPH <-> (R)-Hydroxyhexanoyl-CoA + NADP+  (cytosol)
   Genes: BCAAOG_02257
   MetaNetX MNXR104023

37. 3 hydroxyacyl Coa dehydratase   3R  3 hydroxyhexanoyl CoA
   (R)-Hydroxyhexanoyl-CoA <-> H2O + Trans-Hex-2-enoyl-CoA  (cytosol)
   Genes: BCAAOG_00614

38. R hydroxy acyl CoA thioesterase  C60
   (R)-Hydroxyhexanoyl-CoA + H2O -> 3 hydroxyhexanoic acid + CoA + H+  (cytosol)
   Genes: BCAAOG_02581

39. 3R  3 Hydroxyacyl CoANADP oxidoreductase
   3 oxoheptanoyl CoA + H+ + NADPH <-> 3 Hydroxyheptanoyl CoA + NADP+  (cytosol)
   Genes: BCAAOG_02257

40. 3 hydroxyacyl Coa dehydratase   3R  3 hydroxyheptanoyl CoA
   3 Hydroxyheptanoyl CoA <-> H2O + Hep 2 enoyl CoA  (cytosol)
   Genes: BCAAOG_00614

41. R hydroxy acyl CoA thioesterase  C70
   3 Hydroxyheptanoyl CoA + H2O -> 3 hydroxyheptanoic acid + CoA + H+  (cytosol)
   Genes: BCAAOG_02581

42. R 3 Hydroxyacid Acyl CoA Synthetase  C70
   3 hydroxyheptanoic acid + ATP + CoA -> 3 Hydroxyheptanoyl CoA + AMP + Diphosphate  (cytosol)

43. 3R  3 Hydroxyacyl CoANADP oxidoreductase, EC 1.1.1.36
   3-Oxooctanoyl-CoA + H+ + NADPH <-> (R)-Hydroxyoctanoyl-CoA + NADP+  (cytosol)
   Genes: BCAAOG_02257
   MetaNetX MNXR104024

44. 3 hydroxyacyl Coa dehydratase   3R  3 hydroxyoctanoyl CoA
   (R)-Hydroxyoctanoyl-CoA <-> H2O + Trans-Oct-2-enoyl-CoA  (cytosol)
   Genes: BCAAOG_00614

45. R hydroxy acyl CoA thioesterase  C80
   (R)-Hydroxyoctanoyl-CoA + H2O -> 3 hydroxyoctanoic acid + CoA + H+  (cytosol)
   Genes: BCAAOG_02581

46. R 3 Hydroxyacid Acyl CoA Synthetase  C80
   3 hydroxyoctanoic acid + ATP + CoA -> (R)-Hydroxyoctanoyl-CoA + AMP + Diphosphate  (cytosol)

47. 3R  3 Hydroxyacyl CoANADP oxidoreductase
   3 Oxononanoyl CoA + H+ + NADPH <-> 3 Hydroxynonanoyl CoA + NADP+  (cytosol)
   Genes: BCAAOG_02257

48. 3 hydroxyacyl Coa dehydratase   3R  3 hydroxynonanoyl CoA
   3 Hydroxynonanoyl CoA <-> H2O + Nona 2 enoyl CoA  (cytosol)
   Genes: BCAAOG_00614

49. R hydroxy acyl CoA thioesterase  C90
   3 Hydroxynonanoyl CoA + H2O -> 3 hydroxynonanoic acid + CoA + H+  (cytosol)
   Genes: BCAAOG_02581

50. R 3 Hydroxyacid Acyl CoA Synthetase  C90
   3 hydroxynonanoic acid + ATP + CoA -> 3 Hydroxynonanoyl CoA + AMP + Diphosphate  (cytosol)

51. R  Hydroxyacyl CoANADP oxidoreductase
   3 Oxophenyldecanoyl CoA + H+ + NADPH <-> 3 Hydroxyphenyldecanoyl CoA + NADP+  (cytosol)
   Genes: BCAAOG_02257

52. 3 hydroxyacyl Coa dehydratase   3R  3 hydroxyphenyldecanoyl CoA
   3 Hydroxyphenyldecanoyl CoA <-> H2O + Phenyl deca 2 enoyl CoA  (cytosol)
   Genes: BCAAOG_00614

53. R hydroxy phenyl acyl CoA thioesterase  Phenyl C100
   3 Hydroxyphenyldecanoyl CoA + H2O -> 3 Hydroxy 10 phenyldecanoic acid + CoA + H+  (cytosol)
   Genes: BCAAOG_02581

54. R  Hydroxyacyl CoANADP oxidoreductase
   3 Oxophenylbutanoyl CoA + H+ + NADPH <-> 3 Hydroxyphenylbutanoyl CoA + NADP+  (cytosol)
   Genes: BCAAOG_02257

55. 3 hydroxyacyl Coa dehydratase   3R  3 hydroxyphenylbutanoyl CoA
   3 Hydroxyphenylbutanoyl CoA <-> H2O + 4 Phenyl but 2 enoyl CoA  (cytosol)
   Genes: BCAAOG_00614

56. R hydroxy phenyl acyl CoA thioesterase  Phenyl C40
   3 Hydroxyphenylbutanoyl CoA + H2O -> 3 Hydroxyphenylbutanoic acid + CoA + H+  (cytosol)
   Genes: BCAAOG_02581

57. R  Hydroxyacyl CoANADP oxidoreductase
   3 Oxophenylpentanoyl CoA + H+ + NADPH <-> 3 Hydroxyphenylpentanoyl CoA + NADP+  (cytosol)
   Genes: BCAAOG_02257

58. 3 hydroxyacyl Coa dehydratase   3R  3 hydroxyphenylpentanoyl CoA
   3 Hydroxyphenylpentanoyl CoA <-> H2O + Phenyl pent 2 enoyl CoA  (cytosol)
   Genes: BCAAOG_00614

59. R hydroxy phenyl acyl CoA thioesterase  Phenyl C50
   3 Hydroxyphenylpentanoyl CoA + H2O -> 3 Hydroxy 5 phenylpentanoic acic + CoA + H+  (cytosol)
   Genes: BCAAOG_02581

60. R  Hydroxyacyl CoANADP oxidoreductase
   3 Oxophenylhexanoyl CoA + H+ + NADPH <-> 3 Hydroxyphenylhexanoyl CoA + NADP+  (cytosol)
   Genes: BCAAOG_02257

61. 3 hydroxyacyl Coa dehydratase   3R  3 hydroxyphenylhexanoyl CoA
   3 Hydroxyphenylhexanoyl CoA <-> H2O + Phenyl hexa 2 enoyl CoA  (cytosol)
   Genes: BCAAOG_00614

62. R hydroxy phenyl acyl CoA thioesterase  Phenyl C60
   3 Hydroxyphenylhexanoyl CoA + H2O -> 3 Hydroxy 6 phenylhexanoic acid + CoA + H+  (cytosol)
   Genes: BCAAOG_02581

63. R 3 Hydroxyacid Acyl CoA Synthetase  Phenyl C60
   3 Hydroxy 6 phenylhexanoic acid + ATP + CoA -> 3 Hydroxyphenylhexanoyl CoA + AMP + Diphosphate  (cytosol)

64. R  Hydroxyacyl CoANADP oxidoreductase
   3 Oxophenylheptanoyl CoA + H+ + NADPH <-> 3 Hydroxyphenylheptanoyl CoA + NADP+  (cytosol)
   Genes: BCAAOG_02257

65. 3 hydroxyacyl Coa dehydratase   3R  3 hydroxyphenylheptanoyl CoA
   3 Hydroxyphenylheptanoyl CoA <-> H2O + Phenyl hepta 2 enoyl CoA  (cytosol)
   Genes: BCAAOG_00614

66. R hydroxy phenyl acyl CoA thioesterase  Phenyl C70
   3 Hydroxyphenylheptanoyl CoA + H2O -> 3 Hydroxy 7 phenylheptanoic acid + CoA + H+  (cytosol)
   Genes: BCAAOG_02581

67. R  Hydroxyacyl CoANADP oxidoreductase
   3 Oxophenyloctanoyl CoA + H+ + NADPH <-> 3 Hydroxyphenyloctanoyl CoA + NADP+  (cytosol)
   Genes: BCAAOG_02257

68. 3 hydroxyacyl Coa dehydratase   3R  3 hydroxyphenyloctanoyl CoA
   3 Hydroxyphenyloctanoyl CoA <-> H2O + Phenyl octa 2 enoyl CoA  (cytosol)
   Genes: BCAAOG_00614

69. R hydroxy phenyl acyl CoA thioesterase  Phenyl C80
   3 Hydroxyphenyloctanoyl CoA + H2O -> 3 Hydroxy 8 phenyloctanoic acid + CoA + H+  (cytosol)
   Genes: BCAAOG_02581

70. R  Hydroxyacyl CoANADP oxidoreductase
   3 Oxophenylnonanoyl CoA + H+ + NADPH <-> 3 Hydroxyphenylnonanoyl CoA + NADP+  (cytosol)
   Genes: BCAAOG_02257

71. 3 hydroxyacyl Coa dehydratase   3R  3 hydroxyphenylnonanoyl CoA
   3 Hydroxyphenylnonanoyl CoA <-> H2O + Phenyl nona 2 enoyl CoA  (cytosol)
   Genes: BCAAOG_00614

72. R hydroxy phenyl acyl CoA thioesterase  Phenyl C90
   3 Hydroxyphenylnonanoyl CoA + H2O -> 3 Hydroxy 9 phenylnonanoic acid + CoA + H+  (cytosol)
   Genes: BCAAOG_02581

73. R  Hydroxyacyl CoANADP oxidoreductase
   3 Oxo 6 acetylthiohexanoyl CoA + H+ + NADPH <-> 3 Hydroxy 6 acetylthiohexanoyl CoA + NADP+  (cytosol)
   Genes: BCAAOG_02257

74. 3 hydroxyacyl Coa dehydratase   3R  3 hydroxy 6 acetylthiohexanoyl CoA
   3 Hydroxy 6 acetylthiohexanoyl CoA <-> 6 acetylthiohex 2 enoyl CoA + H2O  (cytosol)
   Genes: BCAAOG_00614

75. R hydroxy acetylthio acyl CoA thioesterase  Acetylthio C60
   3 Hydroxy 6 acetylthiohexanoyl CoA + H2O -> 3 Hydroxy 6acetylthiohexanoic acid + CoA + H+  (cytosol)
   Genes: BCAAOG_02581

76. R 3 Hydroxyacid Acyl CoA Synthetase  Acetylthio C60
   3 Hydroxy 6acetylthiohexanoic acid + ATP + CoA -> 3 Hydroxy 6 acetylthiohexanoyl CoA + AMP + Diphosphate  (cytosol)

77. R 3 Hydroxyacid Acyl CoA Synthetase  Acetylthio C40
   3 Hydroxy 4 acetylthiobutanoic acid + ATP + CoA -> 3 Hydroxy 4 acetylthiobutanyl CoA + AMP + Diphosphate  (cytosol)

78. 3 hydroxyacyl Coa dehydratase   3R  3 hydroxy 4 acetylthiobutanoyl CoA
   3 Hydroxy 4 acetylthiobutanyl CoA <-> 4 acetylthiobut 2 enoyl CoA + H2O  (cytosol)
   Genes: BCAAOG_00614

79. R hydroxy acetylthio acyl CoA thioesterase  Acetylthio C40
   3 Hydroxy 4 acetylthiobutanyl CoA + H2O -> 3 Hydroxy 4 acetylthiobutanoic acid + CoA + H+  (cytosol)
   Genes: BCAAOG_02581

Subsystem: PHAs Metabolism